Generic genome-scale metabolic model of Homo sapiens (QuantitativeBiology/ai-hackathon-humangem): Transport reactions (part 11 of 25)
Organism: Homo sapiens
4018 reactions and 538 genes.

1325. Transport of Cis-Aconitate, Extracellular (MAR09928)
   cis-aconitate [cytosol] + 3 Na+ [cytosol] <-> cis-aconitate [extracellular] + 3 Na+ [extracellular]
   MetaNetX MNXR158082

1326. transport of HCO3- and Na+ (cytosol to extracellular) (MAR08076)
   2 HCO3- [cytosol] + Na+ [cytosol] -> 2 HCO3- [extracellular] + Na+ [extracellular]
   Genes: SLC4A7 or SLC4A4 or SLC4A9 or SLC4A5
   Rhea 72215; MetaNetX MNXR94798

1327. transport of HCO3- and Na+ (cytosol to extracellular) (MAR08077)
   3 HCO3- [cytosol] + Na+ [cytosol] -> 3 HCO3- [extracellular] + Na+ [extracellular]
   Genes: SLC4A7 or SLC4A4 or SLC4A9 or SLC4A5
   Rhea 72219; MetaNetX MNXR94894

1328. transport of leukotriene C4 (cytosol to extracellular) (MAR08551)
   HCO3- [cytosol] + leukotriene C4 [extracellular] -> HCO3- [extracellular] + leukotriene C4 [cytosol]
   Genes: SLCO1B3 or SLCO1B1
   MetaNetX MNXR101046

1329. transport of leukotriene C4 (cytosol to extracellular) (MAR01082)
   leukotriene C4 [cytosol] -> leukotriene C4 [extracellular]
   Genes: ABCC1
   Evidence: PMID 2753893, 10064732
   Rhea 72743; MetaNetX MNXR146816

1330. Leukotriene Transport by ABCa8 (MAR09893)
   ATP [cytosol] + H2O [cytosol] + leukotriene C4 [extracellular] -> ADP [cytosol] + H+ [cytosol] + leukotriene C4 [cytosol] + Pi [cytosol]
   Genes: ABCA8
   Rhea 65961, 65960; MetaNetX MNXR159165

1331. transport of bilirubin (cytosol to extracellular) (MAR08635)
   bilirubin [extracellular] + HCO3- [cytosol] -> bilirubin [cytosol] + HCO3- [extracellular]
   Genes: SLCO1B1
   MetaNetX MNXR96261

1332. transport of cholate (cytosol to extracellular) (MAR08659)
   cholate [extracellular] + HCO3- [cytosol] -> cholate [cytosol] + HCO3- [extracellular]
   Genes: SLCO1A2 or SLCO1B3 or SLCO1B1
   MetaNetX MNXR96694

1333. transport of cholate (cytosol to endoplasmic reticulum) (MAR01850)
   cholate [cytosol] <-> cholate [endoplasmic reticulum]
   Evidence: PMID 15975683
   Rhea 72683; MetaNetX MNXR105409

1334. transport of cholate (cytosol to extracellular) (MAR08658)
   ATP [cytosol] + cholate [cytosol] + H2O [cytosol] -> ADP [cytosol] + cholate [extracellular] + H+ [cytosol] + Pi [cytosol]
   Genes: ABCB11 or ABCC3
   Rhea 50049, 50048; MetaNetX MNXR96696

1335. transport of cholate (cytosol to extracellular) (MAR08660)
   cholate [extracellular] + 2 Na+ [extracellular] -> cholate [cytosol] + 2 Na+ [cytosol]
   Genes: SLC10A1 or SLC10A2
   Rhea 71911; MetaNetX MNXR96695

1336. transport of glycocholate (cytosol to extracellular) (MAR08879)
   glycocholate [extracellular] + HCO3- [cytosol] -> glycocholate [cytosol] + HCO3- [extracellular]
   Genes: SLCO1A2 or SLCO1B3 or SLCO1B1
   MetaNetX MNXR100072

1337. Bile Acid Intracellular Transport (MAR01354), EC 2.4.1.88
   glycocholate [extracellular] <-> glycocholate [cytosol]
   Rhea 71851; MetaNetX MNXR100073

1338. Bile Acid Intracellular Transport (MAR01368)
   glycocholate [peroxisome] <-> glycocholate [cytosol]
   Rhea 71851; MetaNetX MNXR100073

1339. transport of glycocholate and lepidimoide (cytosol to extracellular) (MAR01852)
   glycocholate [cytosol] + lepidimoide [cytosol] <-> glycocholate [extracellular] + lepidimoide [extracellular]
   Genes: SLC10A1
   Evidence: PMID 15975683
   MetaNetX MNXR105413

1340. transport of glycochenodeoxycholate and lepidimoide (cytosol to extracellular) (MAR01859)
   glycochenodeoxycholate [cytosol] + lepidimoide [cytosol] <-> glycochenodeoxycholate [extracellular] + lepidimoide [extracellular]
   MetaNetX MNXR105430

1341. Bile Acid Intracellular Transport (MAR00219), EC 1.14.19.1
   glycochenodeoxycholate [extracellular] <-> glycochenodeoxycholate [cytosol]
   Rhea 71859; MetaNetX MNXR97264

1342. Bile Acid Intracellular Transport (MAR00220), EC 1.14.19.1
   glycochenodeoxycholate [peroxisome] <-> glycochenodeoxycholate [cytosol]
   Rhea 71859; MetaNetX MNXR97264

1343. transport of prostaglandin D2 (cytosol to extracellular) (MAR08932)
   HCO3- [cytosol] + prostaglandin D2 [extracellular] -> HCO3- [extracellular] + prostaglandin D2 [cytosol]
   Genes: SLCO2A1
   MetaNetX MNXR103198

1344. transport of prostaglandin D2 (cytosol to endoplasmic reticulum) (MAR01331)
   prostaglandin D2 [cytosol] <-> prostaglandin D2 [endoplasmic reticulum]
   Rhea 50979, 50976; MetaNetX MNXR189082

1345. transport of prostaglandin E1 (cytosol to extracellular) (MAR08933)
   HCO3- [cytosol] + prostaglandin E1 [extracellular] -> HCO3- [extracellular] + prostaglandin E1 [cytosol]
   Genes: SLCO2A1
   MetaNetX MNXR103199

1346. transport of prostaglandin E1 (cytosol to extracellular) (MAR08934)
   ATP [cytosol] + H2O [cytosol] + prostaglandin E1 [cytosol] -> ADP [cytosol] + H+ [cytosol] + Pi [cytosol] + prostaglandin E1 [extracellular]
   Genes: ABCC4
   MetaNetX MNXR103200

1347. transport of prostaglandin E1 (cytosol to extracellular) (MAR06268)
   prostaglandin E1 [extracellular] -> prostaglandin E1 [cytosol]
   Genes: SLCO2A1 or SLCO3A1
   Evidence: PMID 12883891, 12856180, 11023036, 1554704, 18021224, 4553030, 793184, 8725559, 8781017, 12739169
   Rhea 50981, 50980; MetaNetX MNXR106247

1348. transport of prostaglandin H2 (cytosol to extracellular) (MAR08936)
   HCO3- [cytosol] + prostaglandin H2 [extracellular] -> HCO3- [extracellular] + prostaglandin H2 [cytosol]
   Genes: SLCO2A1
   MetaNetX MNXR103205

1349. transport of prostaglandin H2 (cytosol to endoplasmic reticulum) (MAR01311)
   prostaglandin H2 [cytosol] <-> prostaglandin H2 [endoplasmic reticulum]
   MetaNetX MNXR106252

1350. transport of prostaglandin H2 (cytosol to extracellular) (MAR06273)
   prostaglandin H2 [cytosol] <-> prostaglandin H2 [extracellular]
   Genes: SLC22A10
   Evidence: PMID 12883891, 12856180, 11023036, 1554704, 18021224, 4553030, 793184, 8725559, 8781017, 12739169
   MetaNetX MNXR106252

1351. transport of prostaglandin I2 (cytosol to extracellular) (MAR08937)
   HCO3- [cytosol] + prostaglandin I2 [extracellular] -> HCO3- [extracellular] + prostaglandin I2 [cytosol]
   MetaNetX MNXR103206

1352. transport of prostaglandin I2 (cytosol to endoplasmic reticulum) (MAR01309)
   prostaglandin I2 [cytosol] <-> prostaglandin I2 [endoplasmic reticulum]
   MetaNetX MNXR103207

1353. transport of prostaglandin I2 (cytosol to extracellular) (MAR06274)
   prostaglandin I2 [cytosol] <-> prostaglandin I2 [extracellular]
   Genes: SLC22A10
   Evidence: PMID 12883891, 12856180, 11023036, 1554704, 18021224, 4553030, 793184, 8725559, 8781017, 12739169
   MetaNetX MNXR103207

1354. Transport by OATP1B Carriers into Extracellular Space (MAR11797)
   coproporphyrin I [extracellular] + HCO3- [cytosol] -> coproporphyrin I [cytosol] + HCO3- [extracellular]
   Genes: SLCO1B3 or SLCO1B1
   Evidence: PMID 26383540

1355. transport of coproporphyrin I (cytosol to extracellular) (MAR09649)
   coproporphyrin I [cytosol] <-> coproporphyrin I [extracellular]

1356. Transport by Atb Binding Cassette Transporter ABCc2 into Extracellular Space (MAR11776), EC 7.6.2.2
   ATP [cytosol] + coproporphyrin I [cytosol] + H2O [cytosol] -> ADP [cytosol] + coproporphyrin I [extracellular] + H+ [cytosol] + Pi [cytosol]
   Genes: ABCC2
   Evidence: PMID 19656454

1357. Transport by OATP1B Carriers into Extracellular Space (MAR11798), EC 7.6.2.2
   coproporphyrin III [extracellular] + HCO3- [cytosol] -> coproporphyrin III [cytosol] + HCO3- [extracellular]
   Genes: SLCO1B3 or SLCO1B1 or SLCO2B1
   Evidence: PMID 26383540

1358. transport of coproporphyrin III (cytosol to extracellular) (MAR09650)
   coproporphyrin III [cytosol] <-> coproporphyrin III [extracellular]

1359. Transport by Atb Binding Cassette Transporter ABCc2 into Extracellular Space (MAR11799)
   ATP [cytosol] + coproporphyrin III [cytosol] + H2O [cytosol] -> ADP [cytosol] + coproporphyrin III [extracellular] + H+ [cytosol] + Pi [cytosol]
   Genes: ABCC2 or ABCB6
   Evidence: PMID 19656454, 25573285

1360. transport of malonate (cytosol to extracellular) (MAR07903)
   malonate [cytosol] <-> malonate [extracellular]
   Rhea 33118, 33115; MetaNetX MNXR166831

1361. transport of chloride and hydroxide (cytosol to extracellular) (MAR06533)
   2 chloride [extracellular] + hydroxide [cytosol] -> 2 chloride [cytosol] + hydroxide [extracellular]
   Genes: SLC26A6

1362. transport of 5-formyl-THF and hydroxide (cytosol to extracellular) (MAR07682)
   5-formyl-THF [cytosol] + hydroxide [extracellular] <-> 5-formyl-THF [extracellular] + hydroxide [cytosol]
   Genes: SLC19A1
   Evidence: PMID 9602167

1363. 5-Formyltetrahydrofolate Transport via Anion Antiport (MAR00050)
   5-formyl-THF [extracellular] + H2O [cytosol] <-> 5-formyl-THF [cytosol] + H2O [extracellular]
   Genes: SLC19A1
   Evidence: PMID 11375437, 14770311

1364. transport of 5-methyl-THF and hydroxide (cytosol to extracellular) (MAR07683)
   5-methyl-THF [cytosol] + hydroxide [extracellular] <-> 5-methyl-THF [extracellular] + hydroxide [cytosol]
   Genes: SLC19A1
   Evidence: PMID 9602167

1365. 5-Methyltetrahydrofolate Transport via Anion Antiport (MAR00053)
   5-methyl-THF [extracellular] + H2O [cytosol] <-> 5-methyl-THF [cytosol] + H2O [extracellular]
   Genes: SLC19A1
   Evidence: PMID 11375437, 14770311

1366. transport of 5-methyl-THF (cytosol to extracellular) (MAR03916)
   5-methyl-THF [cytosol] <-> 5-methyl-THF [extracellular]
   Genes: FOLR1 or FOLR3
   MetaNetX MNXR152709

1367. transport of hydroxide and THF (cytosol to extracellular) (MAR07685)
   hydroxide [extracellular] + THF [cytosol] <-> hydroxide [cytosol] + THF [extracellular]
   Genes: SLC19A1
   Evidence: PMID 9602167

1368. transport of hydroxide and thiamin-P (cytosol to extracellular) (MAR07686)
   hydroxide [cytosol] + thiamin-P [extracellular] <-> hydroxide [extracellular] + thiamin-P [cytosol]
   Genes: SLC19A1
   Evidence: PMID 9602167
   MetaNetX MNXR152144

1369. transport of hydroxide and thiamin-PPP (cytosol to extracellular) (MAR07687)
   3 hydroxide [extracellular] + thiamin-PPP [cytosol] -> 3 hydroxide [cytosol] + thiamin-PPP [extracellular]
   Genes: SLC19A1
   Evidence: PMID 9602167

1370. Hydroxyprogesterone Transport, Antiport (MAR11647)
   20alpha-hydroxy-4-pregnen-3-one [extracellular] + hydroxide [cytosol] <-> 20alpha-hydroxy-4-pregnen-3-one [cytosol] + hydroxide [extracellular]
   Evidence: PMID 17687501

1371. transport of 20alpha-hydroxy-4-pregnen-3-one (cytosol to extracellular) (MAR07977)
   20alpha-hydroxy-4-pregnen-3-one [cytosol] <-> 20alpha-hydroxy-4-pregnen-3-one [extracellular]
   MetaNetX MNXR95899

1372. Hydroxyprogesterone Transport, Active (MAR11573)
   20alpha-hydroxy-4-pregnen-3-one [extracellular] + ATP [cytosol] + H2O [cytosol] + Na+ [extracellular] -> 20alpha-hydroxy-4-pregnen-3-one [cytosol] + ADP [cytosol] + H+ [cytosol] + Na+ [cytosol] + Pi [cytosol]
   Evidence: PMID 14980004

1373. Transport of Trans-4-Coumarate, Extracellular (MAR11756)
   4-coumarate [cytosol] + hydroxide [extracellular] <-> 4-coumarate [extracellular] + hydroxide [cytosol]
   Genes: SLC22A11
   Evidence: PMID 21538853, 17229912

1374. Transport by Rfc into Extracellular Space (MAR11805)
   5,10-methylene-THF [extracellular] + hydroxide [cytosol] <-> 5,10-methylene-THF [cytosol] + hydroxide [extracellular]
   Genes: SLC19A1
   Evidence: PMID 12852262

1375. transport of 5,10-methylene-THF (cytosol to mitochondria) (MAR03950)
   5,10-methylene-THF [cytosol] <-> 5,10-methylene-THF [mitochondria]
   MetaNetX MNXR101630

1376. Transport by ABCa11 into Extracellular Space (MAR11809)
   5,10-methylene-THF [cytosol] + ATP [cytosol] + H2O [cytosol] -> 5,10-methylene-THF [extracellular] + ADP [cytosol] + H+ [cytosol] + Pi [cytosol]
   Genes: ABCB4 or ABCC2 or ABCC1 or ABCC5 or ABCG2 or ABCC11 or ABCC4
   Evidence: PMID 21568705
   MetaNetX MNXR159690

1377. Transport by Pcet into Extracellular Space (MAR11787)
   5,10-methylene-THF [extracellular] + H+ [extracellular] -> 5,10-methylene-THF [cytosol] + H+ [cytosol]
   Genes: SLC46A1
   Evidence: PMID 24653705, 23609145

1378. Transport by Folr into Extracellular Space (MAR11800), EC 7.6.2.2
   5,10-methylene-THF [extracellular] -> 5,10-methylene-THF [cytosol]
   Genes: FOLR1 or FOLR3 or FOLR2
   Evidence: PMID 21568705
   MetaNetX MNXR101630

1379. Thiamine Monophosphate Transport in via Anion Antiport (MAR01782)
   H2O [cytosol] + thiamin-P [extracellular] <-> H2O [extracellular] + thiamin-P [cytosol]
   Genes: SLC19A1
   Evidence: PMID 10542220, 14770311
   MetaNetX MNXR152144

1380. Thiamine Monophosphate Transport (Passive - Red Blood Cell) (MAR11319)
   thiamin-P [extracellular] <-> thiamin-P [cytosol]
   Evidence: PMID 21749716
   MetaNetX MNXR152145

1381. Antiport of thiamine-diphosphate and thiamine-phosphate (MAR20181)
   thiamin-P [cytosol] + thiamin-PP [mitochondria] <-> thiamin-P [mitochondria] + thiamin-PP [cytosol]
   Genes: SLC25A19
   Evidence: PMID 17035501
   Rhea 73386, 73383; MetaNetX MNXR201894

1382. Antiport of thiamine-phosphate and dATP (MAR20182)
   dATP [cytosol] + thiamin-P [mitochondria] <-> dATP [mitochondria] + thiamin-P [cytosol]
   Genes: SLC25A19
   Evidence: PMID 17035501

1383. Antiport of thiamine-diphosphate and dATP (MAR20183)
   dATP [cytosol] + thiamin-PP [mitochondria] <-> dATP [mitochondria] + thiamin-PP [cytosol]
   Genes: SLC25A19
   Evidence: PMID 17035501

1384. Tetrahydrofolate Transport via Anion Antiport (MAR01780)
   H2O [cytosol] + THF [extracellular] <-> H2O [extracellular] + THF [cytosol]
   Genes: SLC19A1
   Evidence: PMID 11375437, 14770311

1385. transport of THF (cytosol to mitochondria) (MAR03952)
   THF [cytosol] <-> THF [mitochondria]
   MetaNetX MNXR146537

1386. transport of THF (cytosol to lysosome) (MAR08134)
   THF [cytosol] <-> THF [lysosome]
   MetaNetX MNXR146537

1387. Bile Acid Intracellular Transport (MAR01731), EC 6.2.1.5
   taurocholate [extracellular] <-> taurocholate [cytosol]
   Rhea 71703; MetaNetX MNXR146506

1388. Bile Acid Intracellular Transport (MAR01732), EC 3.2.1.26
   taurocholate [peroxisome] <-> taurocholate [cytosol]
   Rhea 71703; MetaNetX MNXR146506

1389. transport of prostaglandin G2 (cytosol to endoplasmic reticulum) (MAR01306)
   prostaglandin G2 [cytosol] <-> prostaglandin G2 [endoplasmic reticulum]
   MetaNetX MNXR106251

1390. transport of prostaglandin G2 (cytosol to extracellular) (MAR06272)
   prostaglandin G2 [cytosol] <-> prostaglandin G2 [extracellular]
   Genes: SLC22A10
   Evidence: PMID 12883891, 12856180, 11023036, 1554704, 18021224, 4553030, 793184, 8725559, 8781017, 12739169
   MetaNetX MNXR106251

1391. transport of prostaglandin F2beta (cytosol to extracellular) (MAR06271)
   prostaglandin F2beta [cytosol] <-> prostaglandin F2beta [extracellular]
   Genes: SLC22A10
   Evidence: PMID 12883891, 12856180, 11023036, 1554704, 18021224, 4553030, 793184, 8725559, 8781017, 12739169
   MetaNetX MNXR106250

1392. transport of prostaglandin F1alpha (cytosol to extracellular) (MAR06270)
   prostaglandin F1alpha [cytosol] <-> prostaglandin F1alpha [extracellular]
   Genes: SLC22A10
   Evidence: PMID 12883891, 12856180, 11023036, 1554704, 18021224, 4553030, 793184, 8725559, 8781017, 12739169
   MetaNetX MNXR106249

1393. transport of prostaglandin E3 (cytosol to extracellular) (MAR06269)
   prostaglandin E3 [cytosol] <-> prostaglandin E3 [extracellular]
   Evidence: PMID 12883891, 12856180, 11023036, 1554704, 18021224, 4553030, 793184, 8725559, 8781017, 12739169
   MetaNetX MNXR106248

1394. Transport of Prostaglandin E3, Lactate Antiport (MAR10138)
   L-lactate [extracellular] + prostaglandin E3 [cytosol] <-> L-lactate [cytosol] + prostaglandin E3 [extracellular]
   Evidence: PMID 11997326

1395. Transport of L-Lactate via Diffusion, Mitochondrial (MAR01485), EC 2.3.1.21
   L-lactate [cytosol] -> L-lactate [mitochondria]
   Evidence: PMID 12096044, 16126913, 9733774
   Rhea 34987; MetaNetX MNXR100999

1396. transport of L-lactate (cytosol to mitochondria) (MAR05411)
   H+ [cytosol] + L-lactate [cytosol] <-> H+ [mitochondria] + L-lactate [mitochondria]
   Genes: SLC16A1
   Evidence: PMID 12811560, 18305372

1397. transport of L-lactate (cytosol to peroxisome) (MAR03007)
   H+ [cytosol] + L-lactate [cytosol] <-> H+ [peroxisome] + L-lactate [peroxisome]
   Genes: SLC16A1
   Evidence: PMID 12739169, 18305372
   MetaNetX MNXR101277

1398. Lactate Transport (MAR08977)
   L-lactate [peroxisome] -> L-lactate [cytosol]
   Genes: PXMP2
   Evidence: PMID 17173541, 19352492
   Rhea 34987; MetaNetX MNXR100999
   Note: PXMP2 forms a non-selective pore in the peroxisomal membrane; Pxmp2-/- mice keep part of this permeability (PMID:19352492)

1399. transport of L-lactate (cytosol to extracellular) (MAR05998)
   H+ [extracellular] + L-lactate [extracellular] <-> H+ [cytosol] + L-lactate [cytosol]
   Genes: SLC16A8 or SLC16A7 or SLC16A3 or SLC16A1 or SLC16A4 or SLC16A5
   Evidence: PMID 12739169, 18305372, 11101640, 23935841, 31719150

1400. transport of L-lactate and pyruvate (cytosol to extracellular) (MAR06018)
   L-lactate [cytosol] + pyruvate [extracellular] <-> L-lactate [extracellular] + pyruvate [cytosol]
   Genes: SLC16A8 or SLC16A7 or SLC16A3 or SLC16A1 or SLC16A4 or SLC16A5
   Evidence: PMID 12739169
   MetaNetX MNXR105999

1401. transport of formate and L-lactate (cytosol to extracellular) (MAR06038)
   formate [extracellular] + L-lactate [cytosol] <-> formate [cytosol] + L-lactate [extracellular]
   Genes: SLC16A8 or SLC16A7 or SLC16A3 or SLC16A1 or SLC16A4 or SLC16A5
   Evidence: PMID 12739169
   MetaNetX MNXR106019

1402. transport of formate (cytosol to endoplasmic reticulum) (MAR04942)
   formate [cytosol] <-> formate [endoplasmic reticulum]
   Genes: SLC19A1
   Evidence: PMID 11300510, 16171773, 18288723, 3768436, 911815
   Rhea 29682, 29679; MetaNetX MNXR99620

1403. transport of formate (cytosol to mitochondria) (MAR04944)
   formate [cytosol] <-> formate [mitochondria]
   Genes: SLC19A1
   Evidence: PMID 11300510, 16171773, 18288723, 3768436, 911815
   Rhea 29682, 29679; MetaNetX MNXR99620

1404. transport of formate and pyruvate (cytosol to extracellular) (MAR06016)
   formate [cytosol] + pyruvate [extracellular] <-> formate [extracellular] + pyruvate [cytosol]
   Genes: SLC16A8 or SLC16A7 or SLC16A1 or SLC16A4 or SLC16A5
   Evidence: PMID 12739169
   MetaNetX MNXR105997

1405. transport of formate and propanoate (cytosol to extracellular) (MAR06037)
   formate [cytosol] + propanoate [extracellular] <-> formate [extracellular] + propanoate [cytosol]
   Genes: SLC16A1 or SLC16A4 or SLC16A5
   Evidence: PMID 12739169
   MetaNetX MNXR106018

1406. transport of butyrate and formate (cytosol to extracellular) (MAR06039)
   butyrate [cytosol] + formate [extracellular] <-> butyrate [extracellular] + formate [cytosol]
   Genes: SLC16A4 or SLC16A5
   Evidence: PMID 12739169
   MetaNetX MNXR106020

1407. transport of butyrate and propanoate (cytosol to extracellular) (MAR06043)
   butyrate [cytosol] + propanoate [extracellular] <-> butyrate [extracellular] + propanoate [cytosol]
   Genes: SLC16A7 or SLC16A1 or SLC16A4 or SLC16A5
   Evidence: PMID 12739169
   MetaNetX MNXR106024

1408. transport of butyrate and L-lactate (cytosol to extracellular) (MAR06048)
   butyrate [extracellular] + L-lactate [cytosol] <-> butyrate [cytosol] + L-lactate [extracellular]
   Genes: SLC16A8 or SLC16A7 or SLC16A3 or SLC16A1 or SLC16A4 or SLC16A5
   Evidence: PMID 12739169
   MetaNetX MNXR106029

1409. transport of butyrate and retinoate (cytosol to extracellular) (MAR06051)
   butyrate [cytosol] + retinoate [extracellular] <-> butyrate [extracellular] + retinoate [cytosol]
   Genes: SLC16A4 or SLC16A5
   Evidence: PMID 12739169
   MetaNetX MNXR106032

1410. Butyrate Transport by Smct1 (MAR09874)
   butyrate [extracellular] + Na+ [extracellular] <-> butyrate [cytosol] + Na+ [cytosol]
   Genes: SLC5A8
   Rhea 75803; MetaNetX MNXR96354

1411. Butyrate Transport via Proton Symport, Reversible (MAR11396)
   butyrate [extracellular] + H+ [extracellular] <-> butyrate [cytosol] + H+ [cytosol]
   Genes: SLC16A1
   Evidence: PMID 10510291, 11827462, 12739169, 7835905, 8476015, 9508842, 9649795, 9824713
   MetaNetX MNXR96353

1412. transport of formate and retinoate (cytosol to extracellular) (MAR06040)
   formate [cytosol] + retinoate [extracellular] <-> formate [extracellular] + retinoate [cytosol]
   Genes: SLC16A4 or SLC16A5
   Evidence: PMID 12739169
   MetaNetX MNXR106021

1413. transport of propanoate and retinoate (cytosol to extracellular) (MAR06044)
   propanoate [cytosol] + retinoate [extracellular] <-> propanoate [extracellular] + retinoate [cytosol]
   Genes: SLC16A8 or SLC16A4 or SLC16A5
   Evidence: PMID 12739169
   MetaNetX MNXR106025

1414. Propionate Transport, Diffusion (MAR01640)
   propanoate [extracellular] -> propanoate [cytosol]
   Evidence: PMID 8135845
   MetaNetX MNXR103094

1415. Propionate Transport, Diffusion (MAR01641)
   propanoate [cytosol] -> propanoate [mitochondria]
   Evidence: PMID 8135845
   MetaNetX MNXR103094

1416. transport of propanoate and pyruvate (cytosol to extracellular) (MAR06017)
   propanoate [cytosol] + pyruvate [extracellular] <-> propanoate [extracellular] + pyruvate [cytosol]
   Genes: SLC16A8 or SLC16A7 or SLC16A3 or SLC16A1 or SLC16A4 or SLC16A5
   Evidence: PMID 12739169
   MetaNetX MNXR105998

1417. transport of L-lactate and propanoate (cytosol to extracellular) (MAR06042)
   L-lactate [cytosol] + propanoate [extracellular] <-> L-lactate [extracellular] + propanoate [cytosol]
   Genes: SLC16A8 or SLC16A7 or SLC16A3 or SLC16A1 or SLC16A4 or SLC16A5
   Evidence: PMID 12739169
   MetaNetX MNXR106023

1418. transport of L-lactate and retinoate (cytosol to extracellular) (MAR06049)
   L-lactate [cytosol] + retinoate [extracellular] <-> L-lactate [extracellular] + retinoate [cytosol]
   Genes: SLC16A8 or SLC16A7 or SLC16A3 or SLC16A1 or SLC16A4 or SLC16A5
   Evidence: PMID 12739169
   MetaNetX MNXR106030

1419. transport of L-lactate (cytosol to extracellular) (MAR08515)
   L-lactate [extracellular] + Na+ [extracellular] -> L-lactate [cytosol] + Na+ [cytosol]
   Genes: SLC5A8
   Rhea 75791; MetaNetX MNXR101279

1420. transport of L-lactate and urate (cytosol to extracellular) (MAR09622)
   L-lactate [cytosol] + urate [extracellular] -> L-lactate [extracellular] + urate [cytosol]
   Genes: SLC22A12
   Rhea 72003; MetaNetX MNXR158895

1421. Transport of 15-Keto-Prostaglandin F2A, Lactate Antiport (MAR09964), EC 3.1.1.4
   15-keto-prostaglandin F2alpha [cytosol] + L-lactate [extracellular] <-> 15-keto-prostaglandin F2alpha [extracellular] + L-lactate [cytosol]
   Evidence: PMID 11997326
   MetaNetX MNXR153817

1422. Transport of Prostaglandin A2, Lactate Antiport (MAR10022)
   L-lactate [extracellular] + prostaglandin A2 [cytosol] <-> L-lactate [cytosol] + prostaglandin A2 [extracellular]
   Evidence: PMID 11997326
   MetaNetX MNXR154962

1423. Transport of Prostaglandin J2, Lactate Antiport (MAR10134)
   L-lactate [extracellular] + prostaglandin J2 [cytosol] <-> L-lactate [cytosol] + prostaglandin J2 [extracellular]
   Evidence: PMID 11997326
   MetaNetX MNXR154963

1424. Transport of 6-Oxo-Prostaglandin F1Alpha, Lactate Antiport (MAR10152)
   6-oxo-prostaglandin F1alpha [cytosol] + L-lactate [extracellular] <-> 6-oxo-prostaglandin F1alpha [extracellular] + L-lactate [cytosol]
   Evidence: PMID 11997326
   MetaNetX MNXR155130

1425. Transport of 15-Deoxy-Pgd2, Antiport with Lactate (MAR10168)
   15-deoxy-delta-12,14-PGD2 [cytosol] + L-lactate [extracellular] <-> 15-deoxy-delta-12,14-PGD2 [extracellular] + L-lactate [cytosol]
   Evidence: PMID 11997326
   MetaNetX MNXR155178

1426. Transport of Prostaglandin J2, Diffusion (MAR10135)
   prostaglandin J2 [cytosol] <-> prostaglandin J2 [extracellular]
   MetaNetX MNXR154964

1427. transport of prostaglandin A2 (cytosol to extracellular) (MAR06260)
   prostaglandin A2 [cytosol] <-> prostaglandin A2 [extracellular]
   Evidence: PMID 12883891, 12856180, 11023036, 1554704, 18021224, 4553030, 793184, 8725559, 8781017, 12739169
   MetaNetX MNXR106239

1428. transport of urate (cytosol to extracellular) (MAR05446)
   ATP [cytosol] + H2O [cytosol] + urate [cytosol] -> ADP [cytosol] + H+ [cytosol] + Pi [cytosol] + urate [extracellular]
   Genes: ABCC4
   Evidence: PMID 16586096
   Rhea 16462, 16461; MetaNetX MNXR105504

1429. transport of urate (cytosol to extracellular) (MAR09198)
   urate [extracellular] -> urate [cytosol]
   Genes: SLC2A9
   Rhea 60369, 60368; MetaNetX MNXR105145

1430. transport of retinoate (cytosol to extracellular) (MAR08721)
   retinoate [cytosol] <-> retinoate [extracellular]
   MetaNetX MNXR103426

1431. transport of retinoate (cytosol to endoplasmic reticulum) (MAR08722)
   retinoate [cytosol] -> retinoate [endoplasmic reticulum]
   MetaNetX MNXR103426

1432. Propionate Transport by Smct1 (MAR09900)
   Na+ [extracellular] + propanoate [extracellular] <-> Na+ [cytosol] + propanoate [cytosol]
   Genes: SLC5A8
   Rhea 75807; MetaNetX MNXR103093

1433. Pyruvate Transport by Smct1 (MAR09902)
   Na+ [extracellular] + pyruvate [extracellular] <-> Na+ [cytosol] + pyruvate [cytosol]
   Genes: SLC5A8
   Rhea 75799; MetaNetX MNXR103387

1434. transport of chloride and formate (cytosol to extracellular) (MAR06529)
   chloride [extracellular] + 2 formate [cytosol] -> chloride [cytosol] + 2 formate [extracellular]
   Genes: SLC26A4

1435. transport of chloride and formate (cytosol to extracellular) (MAR08670)
   2 chloride [extracellular] + formate [cytosol] -> 2 chloride [cytosol] + formate [extracellular]
   Genes: SLC26A6

1436. transport of formate (cytosol to nucleus) (MAR08871)
   formate [cytosol] <-> formate [nucleus]
   Rhea 29682, 29679; MetaNetX MNXR99620

1437. Transport of Prostaglandin E3, Intracellular (MAR10139)
   prostaglandin E3 [nucleus] <-> prostaglandin E3 [cytosol]

1438. transport of prostaglandin D3 (cytosol to extracellular) (MAR06267)
   prostaglandin D3 [cytosol] <-> prostaglandin D3 [extracellular]
   Genes: SLC22A10
   Evidence: PMID 12883891, 12856180, 11023036, 1554704, 18021224, 4553030, 793184, 8725559, 8781017, 12739169
   MetaNetX MNXR106246

1439. transport of arachidonate (cytosol to extracellular) (MAR08943), EC 6.2.1.-
   arachidonate [extracellular] + Na+ [extracellular] -> arachidonate [cytosol] + Na+ [cytosol]
   Genes: SLC27A6 or SLC27A1 or SLC27A3 or SLC27A4
   MetaNetX MNXR99454

1440. Arachidonate (N-C18:1) Transport by FATP (MAR09870)
   arachidonate [extracellular] + ATP [cytosol] + CoA [cytosol] -> AMP [cytosol] + arachidonoyl-CoA [cytosol] + PPi [cytosol]
   Genes: SLC27A1 or SLC27A4
   Rhea 19713; KEGG R01598; MetaNetX MNXR191026

1441. Fatty Acid Intracellular Transport (MAR00077), EC 2.3.1.21
   arachidonoyl-CoA [cytosol] <-> arachidonoyl-CoA [peroxisome]
   MetaNetX MNXR190702

1442. transport of arachidonyl-CoA (cytosol to peroxisome) (MAR03014)
   arachidonoyl-CoA [cytosol] + ATP [cytosol] + H2O [cytosol] -> ADP [cytosol] + arachidonoyl-CoA [peroxisome] + H+ [cytosol] + Pi [cytosol]
   Genes: IDH3G or PDZD4 or ABCD1 or PNCK or BCAP31
   Evidence: PMID 18619829
   MetaNetX MNXR106315

1443. transport of chloride (cytosol to extracellular) (MAR06526)
   2 chloride [extracellular] + Na+ [extracellular] + NH4+ [extracellular] -> 2 chloride [cytosol] + Na+ [cytosol] + NH4+ [cytosol]
   Genes: SLC12A2 or SLC12A1

1444. transport of chloride (cytosol to extracellular) (MAR06527)
   chloride [extracellular] + NH4+ [extracellular] -> chloride [cytosol] + NH4+ [cytosol]
   Genes: SLC12A7 or SLC12A4 or SLC12A6

1445. transport of chloride and iodide (cytosol to extracellular) (MAR08671)
   chloride [extracellular] + iodide [cytosol] -> chloride [cytosol] + iodide [extracellular]
   Genes: SLC26A4
   Evidence: PMID 15155570, 18565999

1446. transport of iodide (cytosol to extracellular) (MAR08924)
   iodide [extracellular] + 2 Na+ [extracellular] -> iodide [cytosol] + 2 Na+ [cytosol]
   Genes: SLC5A5
   Evidence: PMID 9341168, 12488351
   Rhea 71207; MetaNetX MNXR124830

1447. transport of iodide (cytosol to endoplasmic reticulum) (MAR06990)
   iodide [cytosol] <-> iodide [endoplasmic reticulum]
   Rhea 66324; MetaNetX MNXR124437

1448. transport of iodide (cytosol to extracellular) (MAR07739)
   iodide [cytosol] -> iodide [extracellular]
   Genes: SLC5A8
   Rhea 66324; MetaNetX MNXR124437

1449. Transport of Guanidinoacetic Acid (MAR09170)
   chloride [extracellular] + guanidinoacetate [extracellular] + 2 Na+ [extracellular] -> chloride [cytosol] + guanidinoacetate [cytosol] + 2 Na+ [cytosol]

1450. Transport of Guanidinoacetic Acid (MAR09186)
   guanidinoacetate [extracellular] <-> guanidinoacetate [cytosol]
   Rhea 73047; MetaNetX MNXR156809

1451. transport of beta-alanine and chloride (cytosol to extracellular) (MAR09601)
   beta-alanine [extracellular] + chloride [extracellular] + 2 Na+ [extracellular] -> beta-alanine [cytosol] + chloride [cytosol] + 2 Na+ [cytosol]
   Genes: SLC6A6 or SLC6A14

1452. transport of beta-alanine (cytosol to mitochondria) (MAR04953)
   beta-alanine [cytosol] <-> beta-alanine [mitochondria]
   Evidence: PMID 10721894, 11787643, 12269802, 12504794, 16955229, 17401668, 18599538, 3132542, 487087, 551321, 6418146, 7731061, 8010975, 8382624, 8654117, 8899554, 911815, 917262
   MetaNetX MNXR95682

1453. transport of beta-alanine (cytosol to extracellular) (MAR07736)
   ATP [cytosol] + 3 beta-alanine [cytosol] + H2O [cytosol] -> ADP [cytosol] + 3 beta-alanine [extracellular] + H+ [cytosol] + Pi [cytosol]
   Genes: SLC32A1
   MetaNetX MNXR96211

1454. transport of beta-alanine (cytosol to extracellular) (MAR04952)
   beta-alanine [extracellular] -> beta-alanine [cytosol]
   Evidence: PMID 10721894, 11787643, 12269802, 12504794, 16955229, 17401668, 18599538, 3132542, 487087, 551321, 6418146, 7731061, 8010975, 8382624, 8654117, 8899554, 911815, 917262
   MetaNetX MNXR95682

1455. Transport of Beta Alanine by Pat1 in Renal And Intestinal Cells (MAR06866)
   beta-alanine [extracellular] + H+ [extracellular] -> beta-alanine [cytosol] + H+ [cytosol]
   Genes: SLC36A1
   Evidence: PMID 17123464, 18400692, 11390972, 15345686, 18195088
   Rhea 29461, 29459; MetaNetX MNXR96212

1456. transport of beta-alanine and chloride (cytosol to extracellular) (MAR09602)
   beta-alanine [extracellular] + 2 chloride [extracellular] + 3 Na+ [extracellular] -> beta-alanine [cytosol] + 2 chloride [cytosol] + 3 Na+ [cytosol]
   Genes: SLC6A12

1457. transport of chloride and choline (cytosol to extracellular) (MAR09620)
   chloride [extracellular] + choline [extracellular] + Na+ [extracellular] -> chloride [cytosol] + choline [cytosol] + Na+ [cytosol]
   Genes: SLC5A7

1458. transport of choline (cytosol to extracellular) (MAR04954)
   choline [cytosol] <-> choline [extracellular]
   Genes: SLC44A1 or SLC22A2 or SLC44A2 or SLC44A5 or SLC44A3 or SLC22A1 or SLC22A5 or SLC44A4
   Evidence: PMID 16636297, 18632827, 8707261
   Rhea 32754, 32751; MetaNetX MNXR198906

1459. transport of choline (cytosol to extracellular) (MAR07734)
   choline [extracellular] + Na+ [extracellular] -> choline [cytosol] + Na+ [cytosol]
   Genes: SLC5A7
   MetaNetX MNXR96707

1460. transport of choline (cytosol to nucleus) (MAR08361)
   choline [cytosol] <-> choline [nucleus]
   Rhea 32754, 32751; MetaNetX MNXR198906

1461. transport of choline (cytosol to Golgi apparatus) (MAR08524)
   choline [cytosol] <-> choline [Golgi apparatus]
   Rhea 32754, 32751; MetaNetX MNXR198906

1462. transport of choline (cytosol to endoplasmic reticulum) (MAR08526)
   choline [cytosol] <-> choline [endoplasmic reticulum]
   Rhea 32754, 32751; MetaNetX MNXR198906

1463. transport of choline (cytosol to mitochondria) (MAR08657)
   choline [cytosol] <-> choline [mitochondria]
   Rhea 32754, 32751; MetaNetX MNXR198906

1464. transport of taurine (cytosol to peroxisome) (MAR04986)
   taurine [cytosol] <-> taurine [peroxisome]
   Genes: SLC6A6
   Rhea 66328; MetaNetX MNXR104733

1465. transport of taurine (cytosol to peroxisome) (MAR05452)
   Na+ [cytosol] + taurine [cytosol] <-> Na+ [peroxisome] + taurine [peroxisome]
   Genes: SLC6A6
   MetaNetX MNXR104735

1466. Secretion of Taurine (MAR08995)
   taurine [cytosol] -> taurine [extracellular]
   Evidence: PMID 14992263
   Rhea 66328; MetaNetX MNXR104733

1467. transport of taurine (cytosol to extracellular) (MAR05451)
   2 Na+ [extracellular] + taurine [extracellular] -> 2 Na+ [cytosol] + taurine [cytosol]
   Genes: SLC6A6
   MetaNetX MNXR104734

1468. Transport of Taurine by Pat1 (MAR07589)
   H+ [extracellular] + taurine [extracellular] -> H+ [cytosol] + taurine [cytosol]
   Genes: SLC36A1
   Evidence: PMID 19074966, 18195088, 18400692, 15345686, 17123464, 11416204
   MetaNetX MNXR104731

1469. Transport of L-Cysteate, Diffusion (MAR12112)
   L-cysteate [cytosol] -> L-cysteate [mitochondria]

1470. transport of estrone 3-sulfate (cytosol to extracellular) (MAR06248)
   estrone 3-sulfate [extracellular] -> estrone 3-sulfate [cytosol]
   Genes: SLCO2B1
   Evidence: PMID 12883891, 12856180, 11023036, 1554704, 18021224, 4553030, 793184, 8725559, 8781017, 12739169
   Rhea 71835; MetaNetX MNXR106234

1471. transport of estrone 3-sulfate (cytosol to extracellular) (MAR07946)
   estrone 3-sulfate [extracellular] + 2 Na+ [extracellular] -> estrone 3-sulfate [cytosol] + 2 Na+ [cytosol]
   Genes: SLC10A1 or SLC10A2
   Rhea 71083

1472. Estrone-Sulphate Transport by ABCa8 (MAR09881)
   ATP [cytosol] + estrone 3-sulfate [extracellular] + H2O [cytosol] -> ADP [cytosol] + estrone 3-sulfate [cytosol] + H+ [cytosol] + Pi [cytosol]
   Genes: ABCA8
   Rhea 65957, 65956; MetaNetX MNXR156188

1473. transport of (S)-2-hydroxyglutarate and estrone 3-sulfate (cytosol to extracellular) (MAR11733)
   estrone 3-sulfate [extracellular] + (S)-2-hydroxyglutarate [cytosol] -> estrone 3-sulfate [cytosol] + (S)-2-hydroxyglutarate [extracellular]
   Genes: SLC22A11
   Evidence: PMID 18365245

1474. Transport of (S)-2-hydroxyglutarate, sodium symport (NaDC3) (MAR20209)
   3 Na+ [extracellular] + (S)-2-hydroxyglutarate [extracellular] -> 3 Na+ [cytosol] + (S)-2-hydroxyglutarate [cytosol]
   Genes: SLC13A3
   Evidence: PMID 18365245, 21264516
   Rhea 71968, 71967; MetaNetX MNXR201653

1475. transport of 2-aminoadipate 6-semialdehyde (cytosol to mitochondria) (MAR04738)
   2-aminoadipate 6-semialdehyde [cytosol] + L-2-aminoadipate [mitochondria] <-> 2-aminoadipate 6-semialdehyde [mitochondria] + L-2-aminoadipate [cytosol]
   MetaNetX MNXR106331

1476. Transport of L-2-Aminoadipate (MAR09832)
   L-2-aminoadipate [extracellular] <-> L-2-aminoadipate [cytosol]

1477. transport of acetate (cytosol to Golgi apparatus) (MAR08496)
   acetate [cytosol] <-> acetate [Golgi apparatus]
   Genes: SLC16A13
   MetaNetX MNXR198283

1478. transport of acetate (cytosol to peroxisome) (MAR09679)
   acetate [peroxisome] <-> acetate [cytosol]
   Genes: PXMP2
   Evidence: PMID 19352492
   MetaNetX MNXR198283
   Note: PXMP2 forms a non-selective pore in the peroxisomal membrane; Pxmp2-/- mice keep part of this permeability (PMID:19352492)

1479. transport of 2-hydroxybutyrate (cytosol to extracellular) (MAR08075)
   2-hydroxybutyrate [extracellular] + H+ [extracellular] -> 2-hydroxybutyrate [cytosol] + H+ [cytosol]
   Genes: SLC16A7 or SLC16A3 or SLC16A1
   MetaNetX MNXR198549

1480. transport of decanoic acid (cytosol to extracellular) (MAR00179)
   decanoic acid [extracellular] <-> decanoic acid [cytosol]
   Genes: SLC27A6 or FABP3 or SLC27A1 or CD36 or SLC27A3 or FABP2 or FABP1 or FABP7 or FABP5 or SLC27A4 or FABP6 or FABP4 or FABP12 or FABP9
   Evidence: PMID 12856180, 12883891, 11023036, 1554704, 18021224, 4553030, 793184, 8725559, 8781017, 12739169
   MetaNetX MNXR97181

1481. ATP-Binding Cassette (ABC) Tcdb:3.A.1.211.1 (MAR02386), EC 1.3.1.27
   ATP [cytosol] + decanoic acid [cytosol] + H2O [cytosol] -> ADP [cytosol] + decanoic acid [extracellular] + H+ [cytosol] + Pi [cytosol]
   Genes: ABCA1
   Evidence: PMID 16858612
   MetaNetX MNXR105498

1482. transport of heptylic acid (cytosol to extracellular) (MAR00170)
   heptylic acid [extracellular] <-> heptylic acid [cytosol]
   Genes: SLC27A6 or FABP3 or SLC27A1 or CD36 or SLC27A3 or FABP2 or FABP1 or FABP7 or FABP5 or SLC27A4 or FABP6 or FABP4 or FABP12 or FABP9
   MetaNetX MNXR178699

1483. transport of hexanoic acid (cytosol to extracellular) (MAR00167)
   hexanoic acid [extracellular] <-> hexanoic acid [cytosol]
   Genes: SLC27A6 or FABP3 or SLC27A1 or CD36 or SLC27A3 or FABP2 or FABP1 or FABP7 or FABP5 or SLC27A4 or FABP6 or FABP4 or FABP12 or FABP9
   MetaNetX MNXR100750

1484. Transport of Hexanoate (N-C6:0), Mitochondrial (MAR11290)
   hexanoic acid [mitochondria] <-> hexanoic acid [cytosol]
   MetaNetX MNXR100750

1485. Transport of Hexanoate (N-C6:0), Peroxisome (MAR11291)
   hexanoic acid [peroxisome] <-> hexanoic acid [cytosol]
   MetaNetX MNXR100750

1486. transport of nonanoic acid (cytosol to extracellular) (MAR00176)
   nonanoic acid [extracellular] <-> nonanoic acid [cytosol]
   Genes: SLC27A6 or FABP3 or SLC27A1 or CD36 or SLC27A3 or FABP2 or FABP1 or FABP7 or FABP5 or SLC27A4 or FABP6 or FABP4 or FABP12 or FABP9
   MetaNetX MNXR156421

1487. transport of octanoic acid (cytosol to extracellular) (MAR00173)
   octanoic acid [extracellular] <-> octanoic acid [cytosol]
   Genes: SLC27A6 or FABP3 or SLC27A1 or CD36 or SLC27A3 or FABP2 or FABP1 or FABP7 or FABP5 or SLC27A4 or FABP6 or FABP4 or FABP12 or FABP9
   Rhea 29759; MetaNetX MNXR99126

1488. transport of undecylic acid (cytosol to extracellular) (MAR00183)
   undecylic acid [extracellular] <-> undecylic acid [cytosol]
   Genes: SLC27A6 or FABP3 or SLC27A1 or CD36 or SLC27A3 or FABP2 or FABP1 or FABP7 or FABP5 or SLC27A4 or FABP6 or FABP4 or FABP12 or FABP9
   MetaNetX MNXR156633

1489. transport of valeric acid (cytosol to extracellular) (MAR00164)
   valeric acid [extracellular] <-> valeric acid [cytosol]
   Genes: FABP3 or SLC27A1 or CD36 or SLC27A3 or FABP2 or FABP1 or FABP7 or FABP5 or SLC27A4 or FABP6 or FABP4 or FABP12 or FABP9
   MetaNetX MNXR103320